Pentose phosphate pathway in Enterococcus faecalis Merz89
Subsystem of AGORA2 Enterococcus faecalis Merz89, a genome-scale metabolic model of Enterococcus faecalis Merz89, version 2.01. It holds 22 reactions and 19 genes.

1. Deoxyribokinase, EC 2.7.1.15
   ATP + 2-deoxy-D-ribose => 2-deoxy-D-ribose 5-phosphate(2-) + ADP + H+  (cytosol)
   Genes: WU3_RS11820
   Rhea 30874; KEGG R02750; MetaNetX MNXR97781

2. 2-Deoxy-D-ribose-5-phosphate acetaldehyde-lyase, EC 4.1.2.4
   2-deoxy-D-ribose 5-phosphate(2-) <=> Acetaldehyde + Glyceraldehyde 3-phosphate  (cytosol)
   Genes: WU3_RS14490
   MetaNetX MNXR50871

3. Transketolase, EC 2.2.1.1
   alpha-D-Ribose 5-phosphate + D-xylulose 5-phosphate(2-) <=> Glyceraldehyde 3-phosphate + Sedoheptulose 7-phosphate  (cytosol)
   Genes: 1169250.3.1480_42.peg
   MetaNetX MNXR104868

4. Transketolase, EC 2.2.1.1
   D-Erythrose 4-phosphate + D-xylulose 5-phosphate(2-) <=> D-Fructose 6-phosphate + Glyceraldehyde 3-phosphate  (cytosol)
   Genes: 1169250.3.1480_42.peg
   KEGG R01830; MetaNetX MNXR104869

5. ATPSedoheptulose 7-phosphate 1-phosphotransferase, EC 2.7.1.11
   ATP + Sedoheptulose 7-phosphate => ADP + H+ + Sedoheptulose 1,7-bisphosphate  (cytosol)
   Genes: WU3_RS18425
   MetaNetX MNXR4174

6. Sedoheptulose 1,7-bisphosphate D-glyceraldehyde-3-phosphate-lyase, EC 4.1.2.13
   Sedoheptulose 1,7-bisphosphate <=> Dihydroxyacetone phosphate + D-Erythrose 4-phosphate  (cytosol)
   Genes: WU3_RS04370
   MetaNetX MNXR2186

7. 2-Deoxy-D-Ribose 1-Phosphate 1, 5-Phosphomutase Ec:5.4.2.7
   2-Deoxy-D-ribose 1-phosphate <=> 2-deoxy-D-ribose 5-phosphate(2-)  (cytosol)
   Genes: WU3_RS14530
   MetaNetX MNXR4396

8. glucose 6-phosphate dehydrogenase
   D-Glucose 6-phosphate + NADP+ => 6-phospho-D-glucono-1,5-lactone + H+ + NADPH  (cytosol)
   Genes: WU3_RS18225

9. 6-Phosphogluconolactonase, EC 3.1.1.31
   6-phospho-D-glucono-1,5-lactone + H2O => 6-Phospho-D-gluconate + H+  (cytosol)
   Genes: 1169250.3.1749_32.peg
   Rhea 12559; KEGG R02035; MetaNetX MNXR102539

10. 6-phosphogluconate dehydratase, EC 4.2.1.12
   6-Phospho-D-gluconate => 2-Dehydro-3-deoxy-D-gluconate 6-phosphate + H2O  (cytosol)
   MetaNetX MNXR1874

11. 2-dehydro-3-deoxy-phosphogluconate aldolase, EC 4.1.2.14
   2-Dehydro-3-deoxy-D-gluconate 6-phosphate => Glyceraldehyde 3-phosphate + Pyruvate  (cytosol)

12. Phosphogluconate Dehydrogenase, EC 1.1.1.351, 1.1.1.44
   6-Phospho-D-gluconate + NADP+ => CO2 + NADPH + D-ribulose 5-phosphate(2-)  (cytosol)
   Genes: 1169250.3.2781_18.peg or 1169250.3.983_18.peg
   Rhea 10119; KEGG R01528; MetaNetX MNXR100389

13. Ribulose 5-Phosphate 3-Epimerase, EC 5.1.3.1
   D-ribulose 5-phosphate(2-) <=> D-xylulose 5-phosphate(2-)  (cytosol)
   Genes: WU3_RS05790 or WU3_RS12570
   KEGG R01529; MetaNetX MNXR104083

14. Ribose-5-Phosphate Isomerase, EC 5.3.1.6
   alpha-D-Ribose 5-phosphate <=> D-ribulose 5-phosphate(2-)  (cytosol)
   Genes: 1169250.3.214_39.peg
   MetaNetX MNXR104084

15. Glucose dehydrogenase (ubiquinone-8 as acceptor)
   D-glucose [extracellular space] + H2O [extracellular space] + Ubiquinone-8 [cytosol] => D-gluconate [extracellular space] + H+ [extracellular space] + Ubiquinol-8 [cytosol]
   MetaNetX MNXR94190

16. Gluconate dehydratase, EC 4.2.1.39
   D-gluconate => 2-Dehydro-3-deoxy-D-gluconate + H2O  (cytosol)
   Genes: WU3_RS16120
   MetaNetX MNXR7637

17. gluconokinase, EC 2.7.1.12
   ATP + D-gluconate => 6-Phospho-D-gluconate + ADP + H+  (cytosol)
   Genes: WU3_RS13055
   Rhea 19436; KEGG R01737; MetaNetX MNXR100390

18. beta-D-Glucose:NAD+ 1-oxoreductase, EC 1.1.1.47
   beta D-glucose + NAD+ <=> Gluconolactone + H+ + NADH  (cytosol)
   Genes: 1169250.3.129_16.peg or 1169250.3.2031_16.peg
   MetaNetX MNXR14840

19. beta-D-Glucose:NADP+ 1-oxoreductase, EC 1.1.1.47
   beta D-glucose + NADP+ <=> Gluconolactone + H+ + NADPH  (cytosol)
   Genes: 1169250.3.129_16.peg or 1169250.3.2031_16.peg
   MetaNetX MNXR6068

20. Phosphopentomutase, EC 5.4.2.-, 5.4.2.2, 5.4.2.7
   alpha-D-Ribose 1-phosphate <=> alpha-D-Ribose 5-phosphate  (cytosol)
   Genes: WU3_RS14530
   MetaNetX MNXR103115

21. Phosphoribosylpyrophosphate Synthetase, EC 2.7.6.1
   ATP + alpha-D-Ribose 5-phosphate <=> AMP + H+ + 5-Phospho-alpha-D-ribose 1-diphosphate  (cytosol)
   Genes: WU3_RS12770 or WU3_RS08210
   MetaNetX MNXR103215

22. Ribokinase, EC 2.7.1.15
   ATP + D-ribose => ADP + H+ + alpha-D-Ribose 5-phosphate  (cytosol)
   Genes: WU3_RS11820
   MetaNetX MNXR103431

Genes: WU3_RS11820, WU3_RS14490, WU3_RS04370, WU3_RS18225, WU3_RS16120, 1169250.3.2781_18.peg, 1169250.3.983_18.peg, WU3_RS13055, 1169250.3.129_16.peg, 1169250.3.2031_16.peg, WU3_RS18425, 1169250.3.1749_32.peg, WU3_RS14530, WU3_RS12770, WU3_RS08210, WU3_RS05790, WU3_RS12570, 1169250.3.214_39.peg, 1169250.3.1480_42.peg